Pathway: Pentose and glucuronate interconversions - Clostridium botulinum H04402 065
KEGG pathway cbj00040
Organism: Clostridium botulinum H04402 065 (Prokaryotes > Bacteria > Clostridia > Clostridium)
Derived from the reference map by orthology, which does not show that the pathway is active here.
Class: Metabolism > Carbohydrate metabolism

## Reactions
  Xylitol <=> D-Xylulose. Xylitol + NAD+ <=> D-Xylulose + NADH + H+ (R01896, EC 1.1.1.14). Catalysed by L-iditol 2-dehydrogenase: H04402_02152, H04402_03519.
  D-Glucose 1-phosphate => UDP-glucose. UTP + D-Glucose 1-phosphate <=> Diphosphate + UDP-glucose (R00289, EC 2.7.7.9). Catalysed by UTP--glucose-1-phosphate uridylyltransferase: H04402_03194.
  D-Ribulose 5-phosphate <=> D-Xylulose 5-phosphate (R01529, EC 5.1.3.1). Catalysed by ribulose-phosphate 3-epimerase: H04402_02530.
  D-Ribulose 1-phosphate <=> Glycerone phosphate + Glycolaldehyde (R12696, EC 4.1.2.17). Catalysed by L-fuculose-phosphate aldolase: H04402_01343.
